Lactobacillus_delbrueckii_subsp_bulgaricus_ATCC_BAA_365 (opencobra/cobratoolbox): Nucleotide sugar metabolism
Organism: Lactobacillus delbrueckii
3 reactions and 3 genes.

1. glucose-1-phosphate thymidylyltransferase (G1PTT), EC 2.7.7.24
   proton + dTTP + D-Glucose 1-phosphate -> Diphosphate + dTDP-glucose(2-)  (cytosol)
   Genes: 321956.5.peg.1362

2. dTDPglucose 4,6-dehydratase (TDPGDH), EC 4.2.1.46
   dTDP-glucose(2-) -> Water + dTDP-4-dehydro-6-deoxy-alpha-D-glucose(2-)  (cytosol)
   Genes: 321956.5.peg.1548

3. dTDP-4-dehydrorhamnose 3,5-epimerase (TDPDRE), EC 5.1.3.13
   dTDP-4-dehydro-6-deoxy-alpha-D-glucose(2-) -> dTDP-4-dehydro-6-deoxy-L-mannose(2-)  (cytosol)
   Genes: 321956.5.peg.1547

Genes: 321956.5.peg.1362, 321956.5.peg.1547, 321956.5.peg.1548